bin_011 (David-Lee86/min-com-choc): tRNA-uridine 2-thiolation and selenation (bacteria)
Organism: an organism or community that the file does not name
11 reactions and 6 genes.

1. RXN-22700
   L-cysteine + a [TusA]-L-cysteine => L-alanine + a [TusA sulfur-carrier protein]-S-sulfanyl-L-cysteine  (cytosol)
   Genes: (bin_011_contig30_68525_69688_+) or (bin_011_contig29_4808_5386_-) or (bin_011_contig29_4320_4772_-) or (bin_011_contig15_51010_52182_-)

2. aldose 1-epimerase
   a [TusA sulfur-carrier protein]-S-sulfanyl-L-cysteine + a [TusD]-L-cysteine => a [TusA]-L-cysteine + a [TusD sulfur-carrier protein]-S-sulfanyl-L-cysteine  (cytosol)

3. RXN-18708
   a [TusD sulfur-carrier protein]-S-sulfanyl-L-cysteine + a [TusE sulfur carrier protein]-L-cysteine => a [TusD]-L-cysteine + a [TusE sulfur carrier protein]-S-sulfanylcysteine  (cytosol)

4. RXN-22699
   a [TusE sulfur carrier protein]-S-sulfanylcysteine + a [tRNA-uridine 2-sulfurtransferase]-L-cysteine => a [tRNA-uridine 2-sulfurtransferase]-S-sulfanyl-L-cysteine + a [TusE sulfur carrier protein]-L-cysteine  (cytosol)

5. RXN0-2023
   a uridine34 in tRNA + a [tRNA-uridine 2-sulfurtransferase]-S-sulfanyl-L-cysteine + ATP + a reduced two electron carrier => a 2-thiouridine34 in tRNA + a [tRNA-uridine 2-sulfurtransferase]-L-cysteine + AMP + diphosphate + an oxidized electron carrier + H+  (cytosol)
   Genes: (bin_011_contig9_50857_51324_-) or (bin_011_contig9_51380_51988_-)

6. RXN-18710
   a 2-thiouridine34 in tRNA + GTP + a 5,10-methylenetetrahydrofolate + glycine + H2O + an oxidized electron carrier => a 5-carboxymethylaminomethyl-2-thiouridine34 in tRNA + GDP + phosphate + a 7,8-dihydrofolate + 2 H+ + a reduced two electron carrier  (cytosol)

7. RXN0-7081
   a 5-carboxymethylaminomethyl-2-thiouridine34 in tRNA + H2O + FAD + 2 H+ => a 5-(aminomethyl)-2-thiouridine34 in tRNA + glyoxylate + FADH2  (cytosol)

8. tRNA (5-methylaminomethyl-2-thiouridylate)-methyltransferase
   S-adenosyl-L-methionine + a 5-(aminomethyl)-2-thiouridine34 in tRNA => S-adenosyl-L-homocysteine + a 5-[(methylamino)methyl]-2-thiouridine34 in tRNA + H+  (cytosol)

9. RXN-20755
   geranyl diphosphate + a 5-[(methylamino)methyl]-2-thiouridine34 in tRNA => a 5-methylaminomethyl-2-(S-geranyl)thiouridine34 in tRNA + diphosphate  (cytosol)

10. RXN-20756
   selenophosphate + a 5-methylaminomethyl-2-(S-geranyl)thiouridine34 in tRNA => a 5-methylaminomethyl-2-(Se-phospho)selenouridine34 in tRNA + (2E)-3,7-dimethylocta-2,6-diene-1-thiol  (cytosol)

11. RXN-20757
   a 5-methylaminomethyl-2-(Se-phospho)selenouridine34 in tRNA + H2O => a 5-methylaminomethyl-2-selenouridine34 in tRNA + phosphate  (cytosol)

Genes: bin_011_contig30_68525_69688_+, bin_011_contig29_4808_5386_-, bin_011_contig29_4320_4772_-, bin_011_contig15_51010_52182_-, bin_011_contig9_50857_51324_-, bin_011_contig9_51380_51988_-